AGORA2 Escherichia coli EC1848: Transport, periplasmatic (part 1 of 5)
Organism: Escherichia coli EC1848
1139 reactions.

1. 1,5-Diaminopentane diffusion extracellular to periplasm
   1,5-Diaminopentane [extracellular space] <-> 1,5-Diaminopentane [periplasm]

2. Lysine/Cadaverine antiporter, periplasmatic
   1,5-Diaminopentane [cytosol] + H+ [periplasm] + L-lysine [periplasm] <-> 1,5-Diaminopentane [periplasm] + H+ [cytosol] + L-lysine [cytosol]

3. L-lysine reversible transport via proton symport, periplasmatic
   H+ [periplasm] + L-lysine [periplasm] <-> H+ [cytosol] + L-lysine [cytosol]

4. L-lysine transport out via proton antiport (cytoplasm to extracellular), periplasmatic
   H+ [periplasm] + L-lysine [cytosol] -> H+ [cytosol] + L-lysine [periplasm]

5. L-lysine diffusion extracellular to periplasm
   L-lysine [extracellular space] <-> L-lysine [periplasm]

6. 1,5-Diaminopentane (cadaverine) export, periplasmatic
   1,5-Diaminopentane [cytosol] -> 1,5-Diaminopentane [periplasm]

7. 1-hydroxy S-ibuprofen-glucuronide diffusion extracellular to periplasm
   1-hydroxy S-ibuprofen-glucuronide [extracellular space] <-> 1-hydroxy S-ibuprofen-glucuronide [periplasm]

8. Glucuronate transport in via proton symport (in),1-hydroxy S-ibuprofen-glucuronide, periplasmatic
   1-hydroxy S-ibuprofen-glucuronide [periplasm] + H+ [periplasm] -> 1-hydroxy S-ibuprofen-glucuronide [cytosol] + H+ [cytosol]

9. beta-glucuronidase reaction product export,1-hydroxy S-ibuprofen, periplasmatic
   1-hydroxy S-ibuprofen [cytosol] -> 1-hydroxy S-ibuprofen [periplasm]

10. 1-hydroxy S-ibuprofen diffusion extracellular to periplasm
   1-hydroxy S-ibuprofen [extracellular space] <-> 1-hydroxy S-ibuprofen [periplasm]

11. 1-OH-midazolam-glucuronide diffusion extracellular to periplasm
   1-OH-midazolam-glucuronide [extracellular space] <-> 1-OH-midazolam-glucuronide [periplasm]

12. Glucuronate transport in via proton symport 1-OH-midazolam-glucuronide, periplasmatic
   1-OH-midazolam-glucuronide [periplasm] + H+ [periplasm] -> 1-OH-midazolam-glucuronide [cytosol] + H+ [cytosol]

13. beta-glucuronidase reaction product export 1-OH-midazolam, periplasmatic
   1-OH-midazolam [cytosol] -> 1-OH-midazolam [periplasm]

14. 1-OH-midazolam diffusion extracellular to periplasm
   1-OH-midazolam [extracellular space] <-> 1-OH-midazolam [periplasm]

15. 2-Dehydro-3-deoxy-D-gluconate diffusion extracellular to periplasm
   2-Dehydro-3-deoxy-D-gluconate [extracellular space] <-> 2-Dehydro-3-deoxy-D-gluconate [periplasm]

16. 2-dehydro-3-deoxy-D-gluconate transport via proton symport, reversible, periplasmatic
   2-Dehydro-3-deoxy-D-gluconate [periplasm] + H+ [periplasm] <-> 2-Dehydro-3-deoxy-D-gluconate [cytosol] + H+ [cytosol]

17. 2-Demethylmenaquinone 8 diffusion extracellular to periplasm
   2-Demethylmenaquinone 8 [extracellular space] <-> 2-Demethylmenaquinone 8 [periplasm]

18. 2-Demethylmenaquinone 8 uptake via ABC transporter, periplasmatic
   2-Demethylmenaquinone 8 [periplasm] + ATP [cytosol] + H2O [cytosol] -> 2-Demethylmenaquinone 8 [cytosol] + ADP [cytosol] + H+ [cytosol] + phosphate [cytosol]

19. 2-hydroxy-atorvastatin-acyl-glucuronide diffusion extracellular to periplasm
   2-hydroxy-atorvastatin-acyl-glucuronide [extracellular space] <-> 2-hydroxy-atorvastatin-acyl-glucuronide [periplasm]

20. Glucuronate transport in via proton symport 2-hydroxy-atorvastatin-acyl-glucuronide, periplasmatic
   2-hydroxy-atorvastatin-acyl-glucuronide [periplasm] + H+ [periplasm] -> 2-hydroxy-atorvastatin-acyl-glucuronide [cytosol] + H+ [cytosol]

21. beta-glucuronidase reaction product export 2-hydroxy-atorvastatin-acid / ortho-hydroxy-atorvastatin acid, periplasmatic
   2-hydroxy-atorvastatin-acid / ortho-hydroxy-atorvastatin acid [cytosol] -> 2-hydroxy-atorvastatin-acid / ortho-hydroxy-atorvastatin acid [periplasm]

22. 2-hydroxy-atorvastatin-acid / ortho-hydroxy-atorvastatin acid diffusion extracellular to periplasm
   2-hydroxy-atorvastatin-acid / ortho-hydroxy-atorvastatin acid [extracellular space] <-> 2-hydroxy-atorvastatin-acid / ortho-hydroxy-atorvastatin acid [periplasm]

23. 2-hydroxy-atorvastatin-lactone-glucuronide diffusion extracellular to periplasm
   2-hydroxy-atorvastatin-lactone-glucuronide [extracellular space] <-> 2-hydroxy-atorvastatin-lactone-glucuronide [periplasm]

24. Glucuronate transport in via proton symport 2-hydroxy-atorvastatin-lactone-glucuronide, periplasmatic
   2-hydroxy-atorvastatin-lactone-glucuronide [periplasm] + H+ [periplasm] -> 2-hydroxy-atorvastatin-lactone-glucuronide [cytosol] + H+ [cytosol]

25. beta-glucuronidase reaction product export 2-hydroxy-atorvastatin-lactone / ortho-hydroxy-atorvastatin lactone, periplasmatic
   2-hydroxy-atorvastatin-lactone / ortho-hydroxy-atorvastatin lactone [cytosol] -> 2-hydroxy-atorvastatin-lactone / ortho-hydroxy-atorvastatin lactone [periplasm]

26. 2-hydroxy-atorvastatin-lactone / ortho-hydroxy-atorvastatin lactone diffusion extracellular to periplasm
   2-hydroxy-atorvastatin-lactone / ortho-hydroxy-atorvastatin lactone [extracellular space] <-> 2-hydroxy-atorvastatin-lactone / ortho-hydroxy-atorvastatin lactone [periplasm]

27. 2-hydroxy S-ibuprofen-glucuronide diffusion extracellular to periplasm
   2-hydroxy S-ibuprofen-glucuronide [extracellular space] <-> 2-hydroxy S-ibuprofen-glucuronide [periplasm]

28. Glucuronate transport in via proton symport (in),2-hydroxy S-ibuprofen-glucuronide, periplasmatic
   2-hydroxy S-ibuprofen-glucuronide [periplasm] + H+ [periplasm] -> 2-hydroxy S-ibuprofen-glucuronide [cytosol] + H+ [cytosol]

29. beta-glucuronidase reaction product export,2-hydroxy-S-ibuprofen, periplasmatic
   2-hydroxy-S-ibuprofen [cytosol] -> 2-hydroxy-S-ibuprofen [periplasm]

30. 2-hydroxy-S-ibuprofen diffusion extracellular to periplasm
   2-hydroxy-S-ibuprofen [extracellular space] <-> 2-hydroxy-S-ibuprofen [periplasm]

31. 2-Oxobutanoate diffusion extracellular to periplasm
   2-Oxobutanoate [extracellular space] <-> 2-Oxobutanoate [periplasm]

32. 2-Oxobutanoate transport via proton symport, reversible, periplasmatic
   2-Oxobutanoate [periplasm] + H+ [periplasm] <-> 2-Oxobutanoate [cytosol] + H+ [cytosol]

33. 2-Hydroxy Carbamazepine Glucuronide diffusion extracellular to periplasm
   2-Hydroxy Carbamazepine Glucuronide [extracellular space] <-> 2-Hydroxy Carbamazepine Glucuronide [periplasm]

34. Glucuronate transport in via proton symport 2-Hydroxy Carbamazepine Glucuronide, periplasmatic
   2-Hydroxy Carbamazepine Glucuronide [periplasm] + H+ [periplasm] -> 2-Hydroxy Carbamazepine Glucuronide [cytosol] + H+ [cytosol]

35. beta-glucuronidase reaction product export 2-Hydroxycarbamazepine, periplasmatic
   2-Hydroxycarbamazepine [cytosol] -> 2-Hydroxycarbamazepine [periplasm]

36. 2-Hydroxycarbamazepine diffusion extracellular to periplasm
   2-Hydroxycarbamazepine [extracellular space] <-> 2-Hydroxycarbamazepine [periplasm]

37. 2-Hydroxymetronidazole Glucuronide diffusion extracellular to periplasm
   2-Hydroxymetronidazole Glucuronide [extracellular space] <-> 2-Hydroxymetronidazole Glucuronide [periplasm]

38. Glucuronate transport in via proton symport 2-Hydroxymetronidazole Glucuronide, periplasmatic
   2-Hydroxymetronidazole Glucuronide [periplasm] + H+ [periplasm] -> 2-Hydroxymetronidazole Glucuronide [cytosol] + H+ [cytosol]

39. beta-glucuronidase reaction product export 2-Hydroxymetronidazole, periplasmatic
   2-Hydroxymetronidazole [cytosol] -> 2-Hydroxymetronidazole [periplasm]

40. 2-Hydroxymetronidazole diffusion extracellular to periplasm
   2-Hydroxymetronidazole [extracellular space] <-> 2-Hydroxymetronidazole [periplasm]

41. L-dopa diffusion extracellular to periplasm
   L-dopa [extracellular space] <-> L-dopa [periplasm]

42. L-Dopa/Dopamine antiport, periplasmatic
   L-dopa [periplasm] + Dopamine [cytosol] <-> L-dopa [cytosol] + Dopamine [periplasm]

43. Dopamine diffusion extracellular to periplasm
   Dopamine [extracellular space] <-> Dopamine [periplasm]

44. 3-hydroxy S-ibuprofen-glucuronide diffusion extracellular to periplasm
   3-hydroxy S-ibuprofen-glucuronide [extracellular space] <-> 3-hydroxy S-ibuprofen-glucuronide [periplasm]

45. Glucuronate transport in via proton symport (in),3-hydroxy S-ibuprofen-glucuronide, periplasmatic
   3-hydroxy S-ibuprofen-glucuronide [periplasm] + H+ [periplasm] -> 3-hydroxy S-ibuprofen-glucuronide [cytosol] + H+ [cytosol]

46. beta-glucuronidase reaction product export,3-hydroxy S-ibuprofen, periplasmatic
   3-hydroxy S-ibuprofen [cytosol] -> 3-hydroxy S-ibuprofen [periplasm]

47. 3-hydroxy S-ibuprofen diffusion extracellular to periplasm
   3-hydroxy S-ibuprofen [extracellular space] <-> 3-hydroxy S-ibuprofen [periplasm]

48. beta-glucuronidase reaction product export 3-methoxy-acetaminophen, periplasmatic
   3-methoxy-acetaminophen [cytosol] -> 3-methoxy-acetaminophen [periplasm]

49. 3-methoxy-acetaminophen diffusion extracellular to periplasm
   3-methoxy-acetaminophen [extracellular space] <-> 3-methoxy-acetaminophen [periplasm]

50. 3-Hydroxy Carbamazepine Glucuronide diffusion extracellular to periplasm
   3-Hydroxy Carbamazepine Glucuronide [extracellular space] <-> 3-Hydroxy Carbamazepine Glucuronide [periplasm]

51. Glucuronate transport in via proton symport 3-Hydroxy Carbamazepine Glucuronide, periplasmatic
   3-Hydroxy Carbamazepine Glucuronide [periplasm] + H+ [periplasm] -> 3-Hydroxy Carbamazepine Glucuronide [cytosol] + H+ [cytosol]

52. beta-glucuronidase reaction product export 3-Hydroxycarbamazepine, periplasmatic
   3-Hydroxycarbamazepine [cytosol] -> 3-Hydroxycarbamazepine [periplasm]

53. 3-Hydroxycarbamazepine diffusion extracellular to periplasm
   3-Hydroxycarbamazepine [extracellular space] <-> 3-Hydroxycarbamazepine [periplasm]

54. 3-Hydroxydesloratadine Glucuronide diffusion extracellular to periplasm
   3-Hydroxydesloratadine Glucuronide [extracellular space] <-> 3-Hydroxydesloratadine Glucuronide [periplasm]

55. Glucuronate transport in via proton symport 3-Hydroxydesloratadine Glucuronide, periplasmatic
   3-Hydroxydesloratadine Glucuronide [periplasm] + H+ [periplasm] -> 3-Hydroxydesloratadine Glucuronide [cytosol] + H+ [cytosol]

56. beta-glucuronidase reaction product export 3-Hydroxydesloratadine, periplasmatic
   3-Hydroxydesloratadine [cytosol] -> 3-Hydroxydesloratadine [periplasm]

57. 3-Hydroxydesloratadine diffusion extracellular to periplasm
   3-Hydroxydesloratadine [extracellular space] <-> 3-Hydroxydesloratadine [periplasm]

58. 3-Hydroxy N-Desethylamiodarone Glucuronide (3-Hydroxy_MDEA_Glc) (M15) diffusion extracellular to periplasm
   3-Hydroxy N-Desethylamiodarone Glucuronide (3-Hydroxy_MDEA_Glc) (M15) [extracellular space] <-> 3-Hydroxy N-Desethylamiodarone Glucuronide (3-Hydroxy_MDEA_Glc) (M15) [periplasm]

59. Glucuronate transport in via proton symport 3-Hydroxy N-Desethylamiodarone Glucuronide (3-Hydroxy_MDEA_Glc) (M15), periplasmatic
   3-Hydroxy N-Desethylamiodarone Glucuronide (3-Hydroxy_MDEA_Glc) (M15) [periplasm] + H+ [periplasm] -> 3-Hydroxy N-Desethylamiodarone Glucuronide (3-Hydroxy_MDEA_Glc) (M15) [cytosol] + H+ [cytosol]

60. beta-glucuronidase reaction product export 3-Hydroxy N-Desethylamiodarone (3-Hydroxy_MDEA) (M8), periplasmatic
   3-Hydroxy N-Desethylamiodarone (3-Hydroxy_MDEA) (M8) [cytosol] -> 3-Hydroxy N-Desethylamiodarone (3-Hydroxy_MDEA) (M8) [periplasm]

61. 3-Hydroxy N-Desethylamiodarone (3-Hydroxy_MDEA) (M8) diffusion extracellular to periplasm
   3-Hydroxy N-Desethylamiodarone (3-Hydroxy_MDEA) (M8) [extracellular space] <-> 3-Hydroxy N-Desethylamiodarone (3-Hydroxy_MDEA) (M8) [periplasm]

62. 3-Hydroxymorphinan O-Glucuronide diffusion extracellular to periplasm
   3-Hydroxymorphinan O-Glucuronide [extracellular space] <-> 3-Hydroxymorphinan O-Glucuronide [periplasm]

63. Glucuronate transport in via proton symport 3-Hydroxymorphinan O-Glucuronide, periplasmatic
   3-Hydroxymorphinan O-Glucuronide [periplasm] + H+ [periplasm] -> 3-Hydroxymorphinan O-Glucuronide [cytosol] + H+ [cytosol]

64. beta-glucuronidase reaction product export 3-Hydroxymorphinan, periplasmatic
   3-Hydroxymorphinan [cytosol] -> 3-Hydroxymorphinan [periplasm]

65. 3-Hydroxymorphinan diffusion extracellular to periplasm
   3-Hydroxymorphinan [extracellular space] <-> 3-Hydroxymorphinan [periplasm]

66. 4-Aminobutanoate diffusion extracellular to periplasm
   4-Aminobutanoate [extracellular space] <-> 4-Aminobutanoate [periplasm]

67. 4-aminobutyrate reversible transport in via proton symport, irreversible, periplasmatic
   4-Aminobutanoate [periplasm] + H+ [periplasm] -> 4-Aminobutanoate [cytosol] + H+ [cytosol]

68. 4-aminobutyrate/glutamate antiport, periplasmatic
   4-Aminobutanoate [cytosol] + L-glutamate [periplasm] <-> 4-Aminobutanoate [periplasm] + L-glutamate [cytosol]

69. 4-Aminobenzoate diffusion extracellular to periplasm
   4-Aminobenzoate [extracellular space] <-> 4-Aminobenzoate [periplasm]

70. 4-aminobenzoic acid transport via proton symport, periplasmatic
   4-Aminobenzoate [periplasm] + H+ [periplasm] -> 4-Aminobenzoate [cytosol] + H+ [cytosol]

71. 4-Dehydroxytempol 1-O-Glucuronide diffusion extracellular to periplasm
   4-Dehydroxytempol 1-O-Glucuronide [extracellular space] <-> 4-Dehydroxytempol 1-O-Glucuronide [periplasm]

72. Glucuronate transport in via proton symport 4-Dehydroxytempol 1-O-Glucuronide, periplasmatic
   4-Dehydroxytempol 1-O-Glucuronide [periplasm] + H+ [periplasm] -> 4-Dehydroxytempol 1-O-Glucuronide [cytosol] + H+ [cytosol]

73. beta-glucuronidase reaction product export 4-Dehydroxytempol, periplasmatic
   4-Dehydroxytempol [cytosol] -> 4-Dehydroxytempol [periplasm]

74. 4-Dehydroxytempol diffusion extracellular to periplasm
   4-Dehydroxytempol [extracellular space] <-> 4-Dehydroxytempol [periplasm]

75. 4-OH-midazolam-glucuronide diffusion extracellular to periplasm
   4-OH-midazolam-glucuronide [extracellular space] <-> 4-OH-midazolam-glucuronide [periplasm]

76. Glucuronate transport in via proton symport 4-OH-midazolam-glucuronide, periplasmatic
   4-OH-midazolam-glucuronide [periplasm] + H+ [periplasm] -> 4-OH-midazolam-glucuronide [cytosol] + H+ [cytosol]

77. beta-glucuronidase reaction product export 4-OH-midazolam, periplasmatic
   4-OH-midazolam [cytosol] -> 4-OH-midazolam [periplasm]

78. 4-OH-midazolam diffusion extracellular to periplasm
   4-OH-midazolam [extracellular space] <-> 4-OH-midazolam [periplasm]

79. 4-Hydroxydiclofenac Glucuronide diffusion extracellular to periplasm
   4-Hydroxydiclofenac Glucuronide [extracellular space] <-> 4-Hydroxydiclofenac Glucuronide [periplasm]

80. Glucuronate transport in via proton symport 4-Hydroxydiclofenac Glucuronide, periplasmatic
   4-Hydroxydiclofenac Glucuronide [periplasm] + H+ [periplasm] -> 4-Hydroxydiclofenac Glucuronide [cytosol] + H+ [cytosol]

81. beta-glucuronidase reaction product export 4-Hydroxydiclofenac, periplasmatic
   4-Hydroxydiclofenac [cytosol] -> 4-Hydroxydiclofenac [periplasm]

82. 4-Hydroxydiclofenac diffusion extracellular to periplasm
   4-Hydroxydiclofenac [extracellular space] <-> 4-Hydroxydiclofenac [periplasm]

83. 4-Hydroxybenzyl Ketoprofen Glucuronide diffusion extracellular to periplasm
   4-Hydroxybenzyl Ketoprofen Glucuronide [extracellular space] <-> 4-Hydroxybenzyl Ketoprofen Glucuronide [periplasm]

84. Glucuronate transport in via proton symport 4-Hydroxybenzyl Ketoprofen Glucuronide, periplasmatic
   4-Hydroxybenzyl Ketoprofen Glucuronide [periplasm] + H+ [periplasm] -> 4-Hydroxybenzyl Ketoprofen Glucuronide [cytosol] + H+ [cytosol]

85. beta-glucuronidase reaction product export 4-Hydroxybenzyl Ketoprofen, periplasmatic
   4-Hydroxybenzyl Ketoprofen [cytosol] -> 4-Hydroxybenzyl Ketoprofen [periplasm]

86. 4-Hydroxybenzyl Ketoprofen diffusion extracellular to periplasm
   4-Hydroxybenzyl Ketoprofen [extracellular space] <-> 4-Hydroxybenzyl Ketoprofen [periplasm]

87. 4-Hydroxy Levamisole Glucuronide diffusion extracellular to periplasm
   4-Hydroxy Levamisole Glucuronide [extracellular space] <-> 4-Hydroxy Levamisole Glucuronide [periplasm]

88. Glucuronate transport in via proton symport 4-Hydroxy Levamisole Glucuronide, periplasmatic
   4-Hydroxy Levamisole Glucuronide [periplasm] + H+ [periplasm] -> 4-Hydroxy Levamisole Glucuronide [cytosol] + H+ [cytosol]

89. beta-glucuronidase reaction product export 4-Hydroxy Levamisole (M1), periplasmatic
   4-Hydroxy Levamisole (M1) [cytosol] -> 4-Hydroxy Levamisole (M1) [periplasm]

90. 4-Hydroxy Levamisole (M1) diffusion extracellular to periplasm
   4-Hydroxy Levamisole (M1) [extracellular space] <-> 4-Hydroxy Levamisole (M1) [periplasm]

91. 4-Hydroxymethamphetamine Glucuronide diffusion extracellular to periplasm
   4-Hydroxymethamphetamine Glucuronide [extracellular space] <-> 4-Hydroxymethamphetamine Glucuronide [periplasm]

92. Glucuronate transport in via proton symport 4-Hydroxymethamphetamine Glucuronide, periplasmatic
   4-Hydroxymethamphetamine Glucuronide [periplasm] + H+ [periplasm] -> 4-Hydroxymethamphetamine Glucuronide [cytosol] + H+ [cytosol]

93. beta-glucuronidase reaction product export 4-Hydroxymethamphetamine, periplasmatic
   4-Hydroxymethamphetamine [cytosol] -> 4-Hydroxymethamphetamine [periplasm]

94. 4-Hydroxymethamphetamine diffusion extracellular to periplasm
   4-Hydroxymethamphetamine [extracellular space] <-> 4-Hydroxymethamphetamine [periplasm]

95. 4-Hydroxypropranolol Glucuronide diffusion extracellular to periplasm
   4-Hydroxypropranolol Glucuronide [extracellular space] <-> 4-Hydroxypropranolol Glucuronide [periplasm]

96. Glucuronate transport in via proton symport 4-Hydroxypropranolol Glucuronide, periplasmatic
   4-Hydroxypropranolol Glucuronide [periplasm] + H+ [periplasm] -> 4-Hydroxypropranolol Glucuronide [cytosol] + H+ [cytosol]

97. beta-glucuronidase reaction product export 4-Hydroxypropanolol, periplasmatic
   4-Hydroxypropanolol [cytosol] -> 4-Hydroxypropanolol [periplasm]

98. 4-Hydroxypropanolol diffusion extracellular to periplasm
   4-Hydroxypropanolol [extracellular space] <-> 4-Hydroxypropanolol [periplasm]

99. 4-Hydroxy Triazolam Glucuronide diffusion extracellular to periplasm
   4-Hydroxy Triazolam Glucuronide [extracellular space] <-> 4-Hydroxy Triazolam Glucuronide [periplasm]

100. Glucuronate transport in via proton symport 4-Hydroxy Triazolam Glucuronide, periplasmatic
   4-Hydroxy Triazolam Glucuronide [periplasm] + H+ [periplasm] -> 4-Hydroxy Triazolam Glucuronide [cytosol] + H+ [cytosol]

101. beta-glucuronidase reaction product export 4-Hydroxytriazolam, periplasmatic
   4-Hydroxytriazolam [cytosol] -> 4-Hydroxytriazolam [periplasm]

102. 4-Hydroxytriazolam diffusion extracellular to periplasm
   4-Hydroxytriazolam [extracellular space] <-> 4-Hydroxytriazolam [periplasm]

103. 4-Hydroxyvoriconazole Glucuronide diffusion extracellular to periplasm
   4-Hydroxyvoriconazole Glucuronide [extracellular space] <-> 4-Hydroxyvoriconazole Glucuronide [periplasm]

104. Glucuronate transport in via proton symport 4-Hydroxyvoriconazole Glucuronide, periplasmatic
   4-Hydroxyvoriconazole Glucuronide [periplasm] + H+ [periplasm] -> 4-Hydroxyvoriconazole Glucuronide [cytosol] + H+ [cytosol]

105. beta-glucuronidase reaction product export 4-Hydroxyvoriconazole, periplasmatic
   4-Hydroxyvoriconazole [cytosol] -> 4-Hydroxyvoriconazole [periplasm]

106. 4-Hydroxyvoriconazole diffusion extracellular to periplasm
   4-Hydroxyvoriconazole [extracellular space] <-> 4-Hydroxyvoriconazole [periplasm]

107. 5-aminosalicylic acid (Mesalamine) diffusion extracellular to periplasm
   5-Aminosalicylic Acid (Mesalamine) [extracellular space] <-> 5-Aminosalicylic Acid (Mesalamine) [periplasm]

108. 5-aminosalicylic acid permease, periplasmatic
   5-Aminosalicylic Acid (Mesalamine) [periplasm] <-> 5-Aminosalicylic Acid (Mesalamine) [cytosol]

109. 5-Fluorouracil diffusion extracellular to periplasm
   5-Fluorouracil [extracellular space] <-> 5-Fluorouracil [periplasm]

110. 5-Fluorouracil transport via Faciliated Diffusion, periplasmatic
   5-Fluorouracil [periplasm] <-> 5-Fluorouracil [cytosol]

111. 5-Methyltetrahydrofolate diffusion extracellular to periplasm
   5-Methyltetrahydrofolate [extracellular space] <-> 5-Methyltetrahydrofolate [periplasm]

112. 5-hydroxy-fluvastatin-glucuronide diffusion extracellular to periplasm
   5-hydroxy-fluvastatin-glucuronide [extracellular space] <-> 5-hydroxy-fluvastatin-glucuronide [periplasm]

113. Glucuronate transport in via proton symport 5-hydroxy-fluvastatin-glucuronide, periplasmatic
   5-hydroxy-fluvastatin-glucuronide [periplasm] + H+ [periplasm] -> 5-hydroxy-fluvastatin-glucuronide [cytosol] + H+ [cytosol]

114. beta-glucuronidase reaction product export 5-hydroxy-fluvastatin, periplasmatic
   5-hydroxy-fluvastatin [cytosol] -> 5-hydroxy-fluvastatin [periplasm]

115. 5-hydroxy-fluvastatin diffusion extracellular to periplasm
   5-hydroxy-fluvastatin [extracellular space] <-> 5-hydroxy-fluvastatin [periplasm]

116. 5-Hydroxy-Sulfapyridine-O-Glucuronide diffusion extracellular to periplasm
   5-Hydroxy-Sulfapyridine-O-Glucuronide [extracellular space] <-> 5-Hydroxy-Sulfapyridine-O-Glucuronide [periplasm]

117. Glucuronate transport in via proton symport 5-Hydroxy-Sulfapyridine-O-Glucuronide, periplasmatic
   5-Hydroxy-Sulfapyridine-O-Glucuronide [periplasm] + H+ [periplasm] -> 5-Hydroxy-Sulfapyridine-O-Glucuronide [cytosol] + H+ [cytosol]

118. beta-glucuronidase reaction product export 5-Hydroxy-Sulfapyridine, periplasmatic
   5-Hydroxy-Sulfapyridine [cytosol] -> 5-Hydroxy-Sulfapyridine [periplasm]

119. 5-Hydroxy-Sulfapyridine diffusion extracellular to periplasm
   5-Hydroxy-Sulfapyridine [extracellular space] <-> 5-Hydroxy-Sulfapyridine [periplasm]

120. 6-beta-OH-gliclazide-glucuronide diffusion extracellular to periplasm
   6-beta-OH-gliclazide-glucuronide [extracellular space] <-> 6-beta-OH-gliclazide-glucuronide [periplasm]

121. Glucuronate transport in via proton symport 6-beta-OH-gliclazide-glucuronide, periplasmatic
   6-beta-OH-gliclazide-glucuronide [periplasm] + H+ [periplasm] -> 6-beta-OH-gliclazide-glucuronide [cytosol] + H+ [cytosol]

122. beta-glucuronidase reaction product export 6-beta-OH-gliclazide, periplasmatic
   6-beta-OH-gliclazide [cytosol] -> 6-beta-OH-gliclazide [periplasm]

123. 6-beta-OH-gliclazide diffusion extracellular to periplasm
   6-beta-OH-gliclazide [extracellular space] <-> 6-beta-OH-gliclazide [periplasm]

124. 6-hydroxy-fluvastatin-glucuronide diffusion extracellular to periplasm
   6-hydroxy-fluvastatin-glucuronide [extracellular space] <-> 6-hydroxy-fluvastatin-glucuronide [periplasm]

125. Glucuronate transport in via proton symport 6-hydroxy-fluvastatin-glucuronide, periplasmatic
   6-hydroxy-fluvastatin-glucuronide [periplasm] + H+ [periplasm] -> 6-hydroxy-fluvastatin-glucuronide [cytosol] + H+ [cytosol]

126. beta-glucuronidase reaction product export 6-hydroxy-fluvastatin, periplasmatic
   6-hydroxy-fluvastatin [cytosol] -> 6-hydroxy-fluvastatin [periplasm]

127. 6-hydroxy-fluvastatin diffusion extracellular to periplasm
   6-hydroxy-fluvastatin [extracellular space] <-> 6-hydroxy-fluvastatin [periplasm]

128. 7-Aminoclonazepam diffusion extracellular to periplasm
   7-Aminoclonazepam [extracellular space] <-> 7-Aminoclonazepam [periplasm]

129. 7-beta-OH-gliclazide-glucuronide diffusion extracellular to periplasm
   7-beta-OH-gliclazide-glucuronide [extracellular space] <-> 7-beta-OH-gliclazide-glucuronide [periplasm]

130. Glucuronate transport in via proton symport (in),7-beta-OH-gliclazide-glucuronide, periplasmatic
   7-beta-OH-gliclazide-glucuronide [periplasm] + H+ [periplasm] -> 7-beta-OH-gliclazide-glucuronide [cytosol] + H+ [cytosol]

131. beta-glucuronidase reaction product export,7-beta-OH-gliclazide, periplasmatic
   7-beta-OH-gliclazide [cytosol] -> 7-beta-OH-gliclazide [periplasm]

132. 7-beta-OH-gliclazide diffusion extracellular to periplasm
   7-beta-OH-gliclazide [extracellular space] <-> 7-beta-OH-gliclazide [periplasm]

133. 7-Dehydrochenodeoxycholate diffusion extracellular to periplasm
   7-Dehydrochenodeoxycholate [extracellular space] <-> 7-Dehydrochenodeoxycholate [periplasm]

134. 3alpha,12alpha-Dihydroxy-7-oxo-5beta-cholanate diffusion extracellular to periplasm
   3alpha,12alpha-Dihydroxy-7-oxo-5beta-cholanate [extracellular space] <-> 3alpha,12alpha-Dihydroxy-7-oxo-5beta-cholanate [periplasm]

135. Bile acid transport, 7-Dehydrocholate, periplasmatic
   3alpha,12alpha-Dihydroxy-7-oxo-5beta-cholanate [periplasm] + H+ [periplasm] <-> 3alpha,12alpha-Dihydroxy-7-oxo-5beta-cholanate [cytosol] + H+ [cytosol]

136. 7-hydroxy-Efavirenz Glucuronide diffusion extracellular to periplasm
   7-hydroxy-Efavirenz Glucuronide [extracellular space] <-> 7-hydroxy-Efavirenz Glucuronide [periplasm]

137. Glucuronate transport in via proton symport 7-hydroxy-Efavirenz Glucuronide, periplasmatic
   7-hydroxy-Efavirenz Glucuronide [periplasm] + H+ [periplasm] -> 7-hydroxy-Efavirenz Glucuronide [cytosol] + H+ [cytosol]

138. beta-glucuronidase reaction product export 7-hydroxy-Efavirenz, periplasmatic
   7-hydroxy-Efavirenz [cytosol] -> 7-hydroxy-Efavirenz [periplasm]

139. 7-hydroxy-Efavirenz diffusion extracellular to periplasm
   7-hydroxy-Efavirenz [extracellular space] <-> 7-hydroxy-Efavirenz [periplasm]

140. 8,14-Dihydroxyefavirenz Glucuronide diffusion extracellular to periplasm
   8,14-Dihydroxyefavirenz Glucuronide [extracellular space] <-> 8,14-Dihydroxyefavirenz Glucuronide [periplasm]

141. Glucuronate transport in via proton symport 8 14-Dihydroxyefavirenz Glucuronide, periplasmatic
   8,14-Dihydroxyefavirenz Glucuronide [periplasm] + H+ [periplasm] -> 8,14-Dihydroxyefavirenz Glucuronide [cytosol] + H+ [cytosol]

142. beta-glucuronidase reaction product export 8 14-Dihydroxyefavirenz, periplasmatic
   8,14-Dihydroxyefavirenz [cytosol] -> 8,14-Dihydroxyefavirenz [periplasm]

143. 8,14-Dihydroxyefavirenz diffusion extracellular to periplasm
   8,14-Dihydroxyefavirenz [extracellular space] <-> 8,14-Dihydroxyefavirenz [periplasm]

144. 8-hydroxy-Efavirenz Glucuronide diffusion extracellular to periplasm
   8-hydroxy-Efavirenz Glucuronide [extracellular space] <-> 8-hydroxy-Efavirenz Glucuronide [periplasm]

145. Glucuronate transport in via proton symport 8-hydroxy-Efavirenz Glucuronide, periplasmatic
   8-hydroxy-Efavirenz Glucuronide [periplasm] + H+ [periplasm] -> 8-hydroxy-Efavirenz Glucuronide [cytosol] + H+ [cytosol]

146. beta-glucuronidase reaction product export 8-hydroxy-Efavirenz, periplasmatic
   8-hydroxy-Efavirenz [cytosol] -> 8-hydroxy-Efavirenz [periplasm]

147. 8-hydroxy-Efavirenz diffusion extracellular to periplasm
   8-hydroxy-Efavirenz [extracellular space] <-> 8-hydroxy-Efavirenz [periplasm]

148. N-Acetyl-5-Aminosalicylic Acid permease, periplasmatic
   N-Acetyl-5-Aminosalicylic Acid [cytosol] <-> N-Acetyl-5-Aminosalicylic Acid [periplasm]

149. N-Acetyl-5-Aminosalicylic Acid diffusion extracellular to periplasm
   N-Acetyl-5-Aminosalicylic Acid [extracellular space] <-> N-Acetyl-5-Aminosalicylic Acid [periplasm]

150. acetaldehyde diffusion extracellular to periplasm
   Acetaldehyde [extracellular space] <-> Acetaldehyde [periplasm]

151. Acetaldehyde Reversible Transport, periplasmatic
   Acetaldehyde [periplasm] <-> Acetaldehyde [cytosol]

152. N-acetyl-D-glucosamine diffusion extracellular to periplasm
   N-acetyl-D-glucosamine [extracellular space] <-> N-acetyl-D-glucosamine [periplasm]

153. N-Acetyl-D-glucosamine transport via PEP:Pyr PTS, periplasmatic
   N-acetyl-D-glucosamine [periplasm] + Phosphoenolpyruvate [cytosol] -> N-acetyl-D-glucosamine 6-phosphate(2-) [cytosol] + Pyruvate [cytosol]

154. N-Acetylisoniazid permease, periplasmatic
   N-Acetylisoniazid [cytosol] <-> N-Acetylisoniazid [periplasm]

155. N-Acetylisoniazid diffusion extracellular to periplasm
   N-Acetylisoniazid [extracellular space] <-> N-Acetylisoniazid [periplasm]

156. Acetaminophen glucuronide diffusion extracellular to periplasm
   Acetaminophen glucuronide [extracellular space] <-> Acetaminophen glucuronide [periplasm]

157. Glucuronate transport in via proton symport Acetaminophen glucuronide, periplasmatic
   Acetaminophen glucuronide [periplasm] + H+ [periplasm] -> Acetaminophen glucuronide [cytosol] + H+ [cytosol]

158. Acetaminophen Glucuronide diffusion extracellular to periplasm
   Acetaminophen Glucuronide [extracellular space] <-> Acetaminophen Glucuronide [periplasm]

159. Glucuronate transport in via proton symport Acetaminophen Glucuronide, periplasmatic
   Acetaminophen Glucuronide [periplasm] + H+ [periplasm] -> Acetaminophen Glucuronide [cytosol] + H+ [cytosol]

160. beta-glucuronidase reaction product export Acetaminophen, periplasmatic
   acetaminophen/ paracetamol [cytosol] -> acetaminophen/ paracetamol [periplasm]

161. acetaminophen/ paracetamol diffusion extracellular to periplasm
   acetaminophen/ paracetamol [extracellular space] <-> acetaminophen/ paracetamol [periplasm]

162. Acetyl 4-Aminobenzoylglycine Glucuronide diffusion extracellular to periplasm
   Acetyl 4-Aminobenzoylglycine Glucuronide [extracellular space] <-> Acetyl 4-Aminobenzoylglycine Glucuronide [periplasm]

163. Glucuronate transport in via proton symport Acetyl 4-Aminobenzoylglycine Glucuronide, periplasmatic
   Acetyl 4-Aminobenzoylglycine Glucuronide [periplasm] + H+ [periplasm] -> Acetyl 4-Aminobenzoylglycine Glucuronide [cytosol] + H+ [cytosol]

164. beta-glucuronidase reaction product export Acetyl 4-Aminobenzoylglycine, periplasmatic
   Acetyl 4-Aminobenzoylglycine [cytosol] -> Acetyl 4-Aminobenzoylglycine [periplasm]

165. Acetyl 4-Aminobenzoylglycine diffusion extracellular to periplasm
   Acetyl 4-Aminobenzoylglycine [extracellular space] <-> Acetyl 4-Aminobenzoylglycine [periplasm]

166. acetate diffusion extracellular to periplasm
   Acetate [extracellular space] <-> Acetate [periplasm]

167. acetate transporter, periplasmatic
   Acetate [periplasm] <-> Acetate [cytosol]

168. Adenosine diffusion extracellular to periplasm
   Adenosine [extracellular space] <-> Adenosine [periplasm]

169. Adenosine Transport Cnt3, periplasmatic
   Adenosine [periplasm] + H+ [periplasm] <-> Adenosine [cytosol] + H+ [cytosol]

170. Adenosylcobalamin diffusion extracellular to periplasm
   Adenosylcobalamin [extracellular space] <-> Adenosylcobalamin [periplasm]

171. Adenosylcobalamin transport via ABC system, periplasmatic
   Adenosylcobalamin [periplasm] + ATP [cytosol] + H2O [cytosol] -> Adenosylcobalamin [cytosol] + ADP [cytosol] + H+ [cytosol] + phosphate [cytosol]

172. Release of B12 by SIMPle Diffusion, periplasmatic
   Adenosylcobalamin [cytosol] -> Adenosylcobalamin [periplasm]

173. 2-Oxoglutarate diffusion extracellular to periplasm
   2-Oxoglutarate [extracellular space] <-> 2-Oxoglutarate [periplasm]

174. 2-oxoglutarate reversible transport via symport, periplasmatic
   2-Oxoglutarate [periplasm] + H+ [periplasm] <-> 2-Oxoglutarate [cytosol] + H+ [cytosol]

175. L-alanyl-L-aspartate diffusion extracellular to periplasm
   L-alanyl-L-aspartate [extracellular space] <-> L-alanyl-L-aspartate [periplasm]

176. L-alanyl-L-aspartate transport via ABC system, periplasmatic
   L-alanyl-L-aspartate [periplasm] + ATP [cytosol] + H2O [cytosol] -> ADP [cytosol] + L-alanyl-L-aspartate [cytosol] + H+ [cytosol] + phosphate [cytosol]

177. L-alanyl-L-glutamine diffusion extracellular to periplasm
   L-alanyl-L-glutamine [extracellular space] <-> L-alanyl-L-glutamine [periplasm]

178. L-alanyl-L-glutamine transport via ABC system, periplasmatic
   L-alanyl-L-glutamine [periplasm] + ATP [cytosol] + H2O [cytosol] -> ADP [cytosol] + L-alanyl-L-glutamine [cytosol] + H+ [cytosol] + phosphate [cytosol]

179. L-alanyl-L-glutamate diffusion extracellular to periplasm
   L-alanyl-L-glutamate [extracellular space] <-> L-alanyl-L-glutamate [periplasm]

180. L-alanyl-L-glutamate transport via ABC system, periplasmatic
   L-alanyl-L-glutamate [periplasm] + ATP [cytosol] + H2O [cytosol] -> ADP [cytosol] + L-alanyl-L-glutamate [cytosol] + H+ [cytosol] + phosphate [cytosol]

181. L-alanylglycine diffusion extracellular to periplasm
   L-alanylglycine [extracellular space] <-> L-alanylglycine [periplasm]

182. L-alanylglycine transport via ABC system, periplasmatic
   L-alanylglycine [periplasm] + ATP [cytosol] + H2O [cytosol] -> ADP [cytosol] + L-alanylglycine [cytosol] + H+ [cytosol] + phosphate [cytosol]

183. L-alanyl-L-histidine diffusion extracellular to periplasm
   L-alanyl-L-histidine [extracellular space] <-> L-alanyl-L-histidine [periplasm]

184. L-alanyl-L-histidine transport via ABC system, periplasmatic
   L-alanyl-L-histidine [periplasm] + ATP [cytosol] + H2O [cytosol] -> ADP [cytosol] + L-alanyl-L-histidine [cytosol] + H+ [cytosol] + phosphate [cytosol]

185. L-alanyl-L-leucine diffusion extracellular to periplasm
   L-alanyl-L-leucine [extracellular space] <-> L-alanyl-L-leucine [periplasm]

186. L-alanyl-L-leucine transport via ABC system, periplasmatic
   L-alanyl-L-leucine [periplasm] + ATP [cytosol] + H2O [cytosol] -> ADP [cytosol] + L-alanyl-L-leucine [cytosol] + H+ [cytosol] + phosphate [cytosol]

187. L-alanyl-L-threonine diffusion extracellular to periplasm
   L-alanyl-L-threonine [extracellular space] <-> L-alanyl-L-threonine [periplasm]

188. L-alanyl-L-threonine transport via ABC system, periplasmatic
   L-alanyl-L-threonine [periplasm] + ATP [cytosol] + H2O [cytosol] -> ADP [cytosol] + L-alanyl-L-threonine [cytosol] + H+ [cytosol] + phosphate [cytosol]

189. D-alanine diffusion extracellular to periplasm
   D-alanine [extracellular space] <-> D-alanine [periplasm]

190. D-Alanine Transport via Proton Symport, periplasmatic
   D-alanine [periplasm] + H+ [periplasm] <-> D-alanine [cytosol] + H+ [cytosol]

191. L-alanine diffusion extracellular to periplasm
   L-alanine [extracellular space] <-> L-alanine [periplasm]

192. Transport of Alanine via Pat4, periplasmatic
   L-alanine [periplasm] <-> L-alanine [cytosol]

193. L-alanine transport in via proton symport, periplasmatic
   L-alanine [periplasm] + H+ [periplasm] -> L-alanine [cytosol] + H+ [cytosol]

194. Allantoin diffusion extracellular to periplasm
   Allantoin [extracellular space] <-> Allantoin [periplasm]

195. Allatoin transport in via proton symport, periplasmatic
   Allantoin [periplasm] + H+ [periplasm] <-> Allantoin [cytosol] + H+ [cytosol]

196. 4-Hydroxyalprazolam Glucuronide diffusion extracellular to periplasm
   4-Hydroxyalprazolam Glucuronide [extracellular space] <-> 4-Hydroxyalprazolam Glucuronide [periplasm]

197. Glucuronate transport in via proton symport 4-Hydroxyalprazolam Glucuronide, periplasmatic
   4-Hydroxyalprazolam Glucuronide [periplasm] + H+ [periplasm] -> 4-Hydroxyalprazolam Glucuronide [cytosol] + H+ [cytosol]

198. beta-glucuronidase reaction product export 4-Hydroxyalprazolam, periplasmatic
   4-Hydroxyalprazolam [cytosol] -> 4-Hydroxyalprazolam [periplasm]

199. 4-Hydroxyalprazolam diffusion extracellular to periplasm
   4-Hydroxyalprazolam [extracellular space] <-> 4-Hydroxyalprazolam [periplasm]

200. Alpha-Hydroxyalprazolam Glucuronide diffusion extracellular to periplasm
   Alpha-Hydroxyalprazolam Glucuronide [extracellular space] <-> Alpha-Hydroxyalprazolam Glucuronide [periplasm]

201. Glucuronate transport in via proton symport Alpha-Hydroxyalprazolam Glucuronide, periplasmatic
   Alpha-Hydroxyalprazolam Glucuronide [periplasm] + H+ [periplasm] -> Alpha-Hydroxyalprazolam Glucuronide [cytosol] + H+ [cytosol]

202. beta-glucuronidase reaction product export Alpha-Hydroxyalprazolam, periplasmatic
   Alpha-Hydroxyalprazolam [cytosol] -> Alpha-Hydroxyalprazolam [periplasm]

203. Alpha-Hydroxyalprazolam diffusion extracellular to periplasm
   Alpha-Hydroxyalprazolam [extracellular space] <-> Alpha-Hydroxyalprazolam [periplasm]

204. Desmethylalfentanil Glucuronide (AM14 Glucuronide) diffusion extracellular to periplasm
   Desmethylalfentanil Glucuronide (AM14 Glucuronide) [extracellular space] <-> Desmethylalfentanil Glucuronide (AM14 Glucuronide) [periplasm]

205. Glucuronate transport in via proton symport Desmethylalfentanil Glucuronide (AM14 Glucuronide), periplasmatic
   Desmethylalfentanil Glucuronide (AM14 Glucuronide) [periplasm] + H+ [periplasm] -> Desmethylalfentanil Glucuronide (AM14 Glucuronide) [cytosol] + H+ [cytosol]

206. beta-glucuronidase reaction product export Desmethylalfentanil (AM14), periplasmatic
   Desmethylalfentanil (AM14) [cytosol] -> Desmethylalfentanil (AM14) [periplasm]

207. Desmethylalfentanil (AM14) diffusion extracellular to periplasm
   Desmethylalfentanil (AM14) [extracellular space] <-> Desmethylalfentanil (AM14) [periplasm]

208. beta-glucuronidase reaction product export AM1c (cyclosporine), periplasmatic
   AM1c (cyclosporine) [cytosol] -> AM1c (cyclosporine) [periplasm]

209. AM1c (cyclosporine) diffusion extracellular to periplasm
   AM1c (cyclosporine) [extracellular space] <-> AM1c (cyclosporine) [periplasm]

210. AM1c-glucuronide (cyclosporine) diffusion extracellular to periplasm
   AM1c-glucuronide (cyclosporine) [extracellular space] <-> AM1c-glucuronide (cyclosporine) [periplasm]

211. Glucuronate transport in via proton symport AM1c-glucuronide (cyclosporine), periplasmatic
   AM1c-glucuronide (cyclosporine) [periplasm] + H+ [periplasm] -> AM1c-glucuronide (cyclosporine) [cytosol] + H+ [cytosol]

212. N-(4-Hydroxyphenyl)Propanamide Glucuronide (AM5 Glucuronide) diffusion extracellular to periplasm
   N-(4-Hydroxyphenyl)Propanamide Glucuronide (AM5 Glucuronide) [extracellular space] <-> N-(4-Hydroxyphenyl)Propanamide Glucuronide (AM5 Glucuronide) [periplasm]